AGORA2 Salmonella enterica subsp enterica serovar Hartford str 06 0676: Ascorbate and aldarate metabolism
Organism: Salmonella enterica subsp enterica serovar Hartford str 06 0676
8 reactions and 12 genes.

- 2-Dehydro-3-deoxy-L-pentonate -> 2,5-Dioxopentanoate + Water in the cytosol. 2-Dehydro-3-deoxy-L-arabinonate hydro-lyase (EC 4.2.1.43), encoded by B387_RS0111765 or WP_000048160.1.
- L-ascorbate-6-phosphate + Water -> 3-keto-L-gulonate-6-phosphate + proton in the cytosol. L-ascorbate 6-phosphate lactonase (EC 3.1.1.-), encoded by B387_RS0103780.
- D-Galactarate -> 5-Dehydro-4-deoxy-D-glucarate + Water in the cytosol. galactarate dehydratase (EC 4.2.1.42), encoded by (WP_000739136.1 or B387_RS0115020) or (WP_000822154.1 or B387_RS0120045).
- 5-Dehydro-4-deoxy-D-glucarate -> 2-Hydroxy-3-oxopropanoate + Pyruvate in the cytosol. 5-dehydro-4-deoxyglucarate aldolase (EC 4.1.2.20), encoded by B387_RS0115025.
- 2-Hydroxy-3-oxopropanoate + Pyruvate <-> 2-Dehydro-3-deoxy-D-glucarate in the cytosol. 2-dehydro-3-deoxyglucarate aldolase (EC 4.1.2.20), encoded by B387_RS0115025.
- D-glucarate(2-) -> 5-Dehydro-4-deoxy-D-glucarate + Water in the cytosol. glucarate dehydratase (EC 4.2.1.40), encoded by WP_071529825.1 or B387_RS0109985 or WP_000107113.1.
- D-glucarate(2-) -> 2-Dehydro-3-deoxy-D-glucarate + Water in the cytosol. D-glucarate hydro-lyase (EC 4.2.1.40), encoded by WP_000107113.1 or WP_071529825.1 or B387_RS0109985.
- L-gulono-1,4-lactone + Water <-> L-gulonate + proton in the cytosol. L-Gulono-1,4-lactone lactonohydrolase, encoded by WP_000560535.1.

Genes: B387_RS0111765, WP_000048160.1, B387_RS0115025, B387_RS0103780, WP_000739136.1, B387_RS0115020, WP_000822154.1, B387_RS0120045, WP_071529825.1, B387_RS0109985, WP_000107113.1, WP_000560535.1